Pathway: Nitrogen cycle - Staphylococcus delphini
KEGG pathway sdp01310
Organism: Staphylococcus delphini (Prokaryotes > Bacteria > Bacilli > Staphylococcus)
The steps and any description are KEGG's general ones. This genome's genes are matched to them by orthology.
Class: Pathway map

[Dissimilatory nitrate reduction, nitrate => ammonia (module M00530, partly present)]
1. Nitrate => Nitrite. Nitrite + Acceptor + H2O <=> Nitrate + Reduced acceptor (R00798, EC 1.7.99.-). Catalysed by nitrate reductase / nitrite oxidoreductase, alpha subunit: narG (NCTC12225_00474); nitrate reductase / nitrite oxidoreductase, beta subunit: narH (NCTC12225_00475); nitrate reductase gamma subunit: narI (NCTC12225_00477). Alternatively: Nitrate + Hydroquinone <=> Nitrite + Quinone + H2O (R09497, EC 1.7.5.1). Catalysed by nitrate reductase / nitrite oxidoreductase, alpha subunit: narG; nitrate reductase / nitrite oxidoreductase, beta subunit: narH; nitrate reductase gamma subunit: narI.
2. Nitrite => Ammonia. Ammonia + 3 NAD+ + 2 H2O <=> Nitrite + 3 NADH + 3 H+ (R00787, EC 1.7.1.4). Catalysed by nitrite reductase [NAD(P)H] small subunit: nirD (NCTC12225_00465); nitrite reductase [NAD(P)H] large subunit: nirB (NCTC12225_00464).
